Teichoic acid biosynthesis - Bacillus amyloliquefaciens DSM 7
KEGG pathway bao00552
Organism: Bacillus amyloliquefaciens DSM 7 (Prokaryotes > Bacteria > Bacilli > Bacillus)
Projected from a reference pathway through KEGG orthologs, so not all of it need apply to this organism.
Class: Metabolism > Glycan biosynthesis and metabolism

Teichoic acids (TAs) are a class of cell surface glycopolymers found in the cell wall of Gram-positive bacteria. They are anionic polymers consisting of glycerol phosphate (GroP) or ribitol phosphate (RboP) repeat units linked by phosphodiester bonds. There are two types of teichoic acids: wall teichoic acid (WTA), which is attached to peptidoglycan by a disaccharide linkage unit, and lipoteichoic acid (LTA), which is attached to the plasma membrane by the Glc-DAG anchor. The repat units of both WTA and LTA may further be modified by glycosyl residues and/or D-alanine esters, generating structural variations.

Reactions
di-trans,poly-cis-Undecaprenyl diphosphate => di-trans,poly-cis-Undecaprenyl phosphate. di-trans,poly-cis-Undecaprenyl diphosphate + H2O <=> di-trans,poly-cis-Undecaprenyl phosphate + Orthophosphate (R05627, EC 3.6.1.27). Catalysed by undecaprenyl-diphosphatase: yubB (BAMF_2916); undecaprenyl-diphosphatase: bcrC (BAMF_3494).
UDP-N-acetyl-D-glucosamine + di-trans,poly-cis-Undecaprenyl phosphate => beta-GlcNAc-P-undecaprenol. UDP-N-acetyl-D-glucosamine + di-trans,poly-cis-Undecaprenyl phosphate <=> UDP + beta-GlcNAc-P-undecaprenol (R12808). Catalysed by lipoteichoic acid polyisoprenyl-phosphate beta-N-acetylglucosaminyltransferase: csbB (BAMF_0822).
beta-GlcNAc-P-undecaprenol + Polyglycerolphosphate lipoteichoic acid => (DAG)1 (Glc)2 (GlcNAc)1 (Gro)2 (*)1 (P)2. n beta-GlcNAc-P-undecaprenol + Polyglycerolphosphate lipoteichoic acid <=> n di-trans,poly-cis-Undecaprenyl phosphate + G13185 (R12811). Catalysed by lipoteichoic acid glycosylation protein: yfhO (BAMF_0823).
D-Alanine + (DAG)1 (Glc)2 (GlcNAc)1 (Gro)2 (*)1 (P)2 => (Ala)1 (DAG)1 (Glc)2 (GlcNAc)1 (Gro)2 (*)1 (P)2. ATP + D-Alanine + G13185 <=> AMP + Diphosphate + G13186 (R12812, EC 6.1.1.13). Catalysed by D-alanine--poly(phosphoribitol) ligase subunit 1: dltA (BAMF_3682); membrane protein involved in D-alanine export: dltB (BAMF_3683); D-alanine transfer protein: dltD (BAMF_3685); D-alanine--poly(phosphoribitol) ligase subunit 2: dltC (BAMF_3684).
D-Alanine + (DAG)1 (Gal)2 (Glc)1 (Gro)2 (*)1 (P)2 => (Ala)1 (DAG)1 (Gal)2 (Glc)1 (Gro)2 (*)1 (P)2. ATP + D-Alanine + G13192 <=> AMP + Diphosphate + G13193 (R12904, EC 6.1.1.13). Catalysed by D-alanine--poly(phosphoribitol) ligase subunit 1: dltA; membrane protein involved in D-alanine export: dltB; D-alanine transfer protein: dltD; D-alanine--poly(phosphoribitol) ligase subunit 2: dltC.
UDP-N-acetyl-D-glucosamine + di-trans,poly-cis-Undecaprenyl phosphate => N-Acetyl-alpha-D-glucosaminyl-diphospho-ditrans,octacis-undecaprenol. UDP-N-acetyl-D-glucosamine + di-trans,poly-cis-Undecaprenyl phosphate <=> N-Acetyl-alpha-D-glucosaminyl-diphospho-ditrans,octacis-undecaprenol + UMP (R12859, EC 2.7.8.33). Catalysed by UDP-GlcNAc:undecaprenyl-phosphate/decaprenyl-phosphate GlcNAc-1-phosphate transferase: tagO (BAMF_3394).
N-Acetyl-alpha-D-glucosaminyl-diphospho-ditrans,octacis-undecaprenol + UDP-N-acetyl-D-mannosamine => N-Acetyl-beta-D-mannosaminyl-(1->4)-N-acetyl-alpha-D-glucosaminyl-diphospho-ditrans,octacis-undecaprenol. UDP-N-acetyl-D-mannosamine + N-Acetyl-alpha-D-glucosaminyl-diphospho-ditrans,octacis-undecaprenol <=> N-Acetyl-beta-D-mannosaminyl-(1->4)-N-acetyl-alpha-D-glucosaminyl-diphospho-ditrans,octacis-undecaprenol + UDP (R06129, EC 2.4.1.187). Catalysed by N-acetylglucosaminyldiphosphoundecaprenol N-acetyl-beta-D-mannosaminyltransferase: tagA (BAMF_3414).
N-Acetyl-beta-D-mannosaminyl-(1->4)-N-acetyl-alpha-D-glucosaminyl-diphospho-ditrans,octacis-undecaprenol + CDP-glycerol => 4-O-[(2R)-1-Glycerophospho]-N-acetyl-beta-D-mannosaminyl-(1->4)-N-acetyl-alpha-D-glucosaminyl-diphospho-ditrans,octacis-undecaprenol. CDP-glycerol + N-Acetyl-beta-D-mannosaminyl-(1->4)-N-acetyl-alpha-D-glucosaminyl-diphospho-ditrans,octacis-undecaprenol <=> CMP + 4-O-[(2R)-1-Glycerophospho]-N-acetyl-beta-D-mannosaminyl-(1->4)-N-acetyl-alpha-D-glucosaminyl-diphospho-ditrans,octacis-undecaprenol (R12860, EC 2.7.8.44). Catalysed by teichoic acid glycerol-phosphate primase: tagB (BAMF_3415).
CDP-glycerol + 4-O-[(2R)-1-Glycerophospho]-N-acetyl-beta-D-mannosaminyl-(1->4)-N-acetyl-alpha-D-glucosaminyl-diphospho-ditrans,octacis-undecaprenol => PolyGroP-WTA. n CDP-glycerol + 4-O-[(2R)-1-Glycerophospho]-N-acetyl-beta-D-mannosaminyl-(1->4)-N-acetyl-alpha-D-glucosaminyl-diphospho-ditrans,octacis-undecaprenol <=> n CMP + PolyGroP-WTA (R12861, EC 2.7.8.12). Catalysed by CDP-glycerol glycerophosphotransferase: tagF (BAMF_3411).
PolyGroP-WTA + UDP-D-glucose => alpha-Glycosylated WTA. n UDP-D-glucose + PolyGroP-WTA <=> n UDP + alpha-Glycosylated WTA (R12862, EC 2.4.1.52). Catalysed by poly(glycerol-phosphate) alpha-glucosyltransferase: tagE (BAMF_3412).
D-Alanine + alpha-Glycosylated WTA => (Ala)1 (Glc)1 (GlcNAc)1 (Gro)2 (ManNAc)1 (*)1 (P)2 (PP-Und)1. ATP + D-Alanine + alpha-Glycosylated WTA <=> AMP + Diphosphate + G13180 (R12863, EC 6.1.1.13). Catalysed by D-alanine--poly(phosphoribitol) ligase subunit 1: dltA; membrane protein involved in D-alanine export: dltB; D-alanine transfer protein: dltD; D-alanine--poly(phosphoribitol) ligase subunit 2: dltC.
D-Alanine + beta-Glycosylated WTA => (Ala)1 (Glc)1 (GlcNAc)1 (Gro)1 (ManNAc)1 (Rib-ol)2 (*)1 (P)3 (PP-Und)1. ATP + D-Alanine + beta-Glycosylated WTA <=> AMP + Diphosphate + G13171 (R12867, EC 6.1.1.13). Catalysed by D-alanine--poly(phosphoribitol) ligase subunit 1: dltA; membrane protein involved in D-alanine export: dltB; D-alanine transfer protein: dltD; D-alanine--poly(phosphoribitol) ligase subunit 2: dltC.
D-Alanine + alpha-O-GlcNAcylated WTA => (Ala)1 (GlcNAc)2 (Gro)2 (ManNAc)1 (Rib-ol)1 (*)1 (P)3 (PP-Und)1. ATP + D-Alanine + alpha-O-GlcNAcylated WTA <=> AMP + Diphosphate + G13175 (R12871, EC 6.1.1.13). Catalysed by D-alanine--poly(phosphoribitol) ligase subunit 1: dltA; membrane protein involved in D-alanine export: dltB; D-alanine transfer protein: dltD; D-alanine--poly(phosphoribitol) ligase subunit 2: dltC.
D-Alanine + beta-O-GlcNAcylated WTA => (Ala)1 (GlcNAc)2 (Gro)2 (ManNAc)1 (Rib-ol)1 (*)1 (P)3 (PP-Und)1. ATP + D-Alanine + beta-O-GlcNAcylated WTA <=> AMP + Diphosphate + G13177 (R12873, EC 6.1.1.13). Catalysed by D-alanine--poly(phosphoribitol) ligase subunit 1: dltA; membrane protein involved in D-alanine export: dltB; D-alanine transfer protein: dltD; D-alanine--poly(phosphoribitol) ligase subunit 2: dltC.
D-Alanine + (GlcNAc)2 (Gro)2 (ManNAc)1 (Rib-ol)1 (*)1 (P)3 (PP-Und)1 => (Ala)1 (GlcNAc)2 (Gro)2 (ManNAc)1 (Rib-ol)1 (*)1 (P)3 (PP-Und)1. ATP + D-Alanine + G13178 <=> AMP + Diphosphate + G13179 (R12875, EC 6.1.1.13). Catalysed by D-alanine--poly(phosphoribitol) ligase subunit 1: dltA; membrane protein involved in D-alanine export: dltB; D-alanine transfer protein: dltD; D-alanine--poly(phosphoribitol) ligase subunit 2: dltC.
UDP-D-glucose + 1,2-Diacyl-sn-glycerol => beta-Glc-DAG. UDP-D-glucose + 1,2-Diacyl-sn-glycerol <=> UDP + beta-Glc-DAG (R12898, EC 2.4.1.315). Catalysed by processive 1,2-diacylglycerol beta-glucosyltransferase: ugtP (BAMF_2092).
UDP-D-glucose + beta-Glc-DAG => Glc2-DAG. UDP-D-glucose + beta-Glc-DAG <=> UDP + Glc2-DAG (R12899, EC 2.4.1.315). Catalysed by processive 1,2-diacylglycerol beta-glucosyltransferase: ugtP.
Phosphatidylglycerol + Glc2-DAG => GroP-Glc2DAG. Phosphatidylglycerol + Glc2-DAG <=> 1,2-Diacyl-sn-glycerol + GroP-Glc2DAG (R12900, EC 2.7.8.20). Catalysed by lipoteichoic acid synthase: yfnI (BAMF_0696), ltaS (BAMF_0740), yvgJ (BAMF_3177), yvgJ# (BAMF_3178).
Phosphatidylglycerol + GroP-Glc2DAG => Polyglycerolphosphate lipoteichoic acid. n Phosphatidylglycerol + GroP-Glc2DAG <=> n 1,2-Diacyl-sn-glycerol + Polyglycerolphosphate lipoteichoic acid (R12901). Catalysed by lipoteichoic acid synthase: yfnI, ltaS, yvgJ, yvgJ#.
Phosphatidylglycerol + GroP-Gal-Glc-DAG => Polyglycerolphosphate lipoteichoic acid. n Phosphatidylglycerol + GroP-Gal-Glc-DAG <=> n 1,2-Diacyl-sn-glycerol + Polyglycerolphosphate lipoteichoic acid (R12813). Catalysed by lipoteichoic acid synthase: yfnI, ltaS, yvgJ, yvgJ#.

Other genes on the map
yvhJ (BAMF_3393): putative membrane bound transcriptional regulator [K01005; EC 2.7.8.-]
lytR (BAMF_3406): membrane-bound transcriptional regulator [K01005; EC 2.7.8.-]
ywtF (BAMF_3423): putative transcriptional regulator [K01005; EC 2.7.8.-]
